One subsystem of Psychrobacter_sp__S38_bc33__testmultiplegenomes_RAST_fbamodel_SEED_model (TheMEMOLab/SalmonMicrobialGenomeAtlas_SMGA), a genome-scale metabolic model of Psychrobacter sp.: 9 reactions and 13 genes.
The model file names no subsystems; reactions are grouped by the subsystem or pathway that their identifiers have in BiGG, VMH, KEGG or MetaCyc, so a group may be only a fragment of its pathway.

- Methylisocitrate <=> Pyruvate + Succinate in the cytosol_0. 2S 3R 3 hydroxybutane 1 2 3 tricarboxylate pyruvate lyase succinate forming (EC 4.1.3.30), encoded by Psychrobacter_sp._S38_bc33__testmultiplegenomes.RAST.CDS.2494.
- CoA + Propionyladenylate => AMP + H+ + Propionyl-CoA in the cytosol_0. Propionyladenylate CoA propionyltransferase (EC 6.2.1.1, 6.2.1.17), encoded by Psychrobacter_sp._S38_bc33__testmultiplegenomes.RAST.CDS.1333.
- Phosphate + Propionyl-CoA <=> CoA + Propionyl phosphate in the cytosol_0. propanoyl CoA phosphate propanoyltransferase (EC 2.3.1.-, 2.3.1.222, 2.3.1.8), encoded by Psychrobacter_sp._S38_bc33__testmultiplegenomes.RAST.CDS.1349.
- H2O + Oxaloacetate + Propionyl-CoA => CoA + H+ + 2-Methylcitrate in the cytosol_0. propanoyl CoA oxaloacetate C propanoyltransferase thioester hydrolysing 1 carboxyethyl forming (EC 2.3.3.5, 4.1.3.31), encoded by Psychrobacter_sp._S38_bc33__testmultiplegenomes.RAST.CDS.2492.
- 2-Methylcitrate <=> H2O + cis-2-Methylaconitate in the cytosol_0. 2-Hydroxybutane-1,2,3-tricarboxylate hydro-lyase (EC 4.2.1.79), encoded by Psychrobacter_sp._S38_bc33__testmultiplegenomes.RAST.CDS.2484 or Psychrobacter_sp._S38_bc33__testmultiplegenomes.RAST.CDS.2483.
- Methylisocitrate <=> H2O + cis-2-Methylaconitate in the cytosol_0. (2S,3R)-3-Hydroxybutane-1,2,3-tricarboxylate hydro-lyase (EC 4.2.1.99), encoded by Psychrobacter_sp._S38_bc33__testmultiplegenomes.RAST.CDS.180.
- ATP + CoA + Propionate => ADP + Phosphate + Propionyl-CoA in the cytosol_0. Propanoate:CoA ligase (ADP-forming) (EC 6.2.1.13), encoded by Psychrobacter_sp._S38_bc33__testmultiplegenomes.RAST.CDS.2797.
- NADPH + H+ + 2-Oxopropanal <=> NADP + Acetol in the cytosol_0. aldose reductase (methylglyoxal) (EC 1.1.1.-), encoded by Psychrobacter_sp._S38_bc33__testmultiplegenomes.RAST.CDS.2812.
- NADH + H+ + Propanal <=> NAD + Optal in the cytosol_0. Propane-1,3-diol:NAD+ 1-oxidoreductase (EC 1.1.1.1, 1.1.1.202), encoded by Psychrobacter_sp._S38_bc33__testmultiplegenomes.RAST.CDS.431 or Psychrobacter_sp._S38_bc33__testmultiplegenomes.RAST.CDS.2677 or Psychrobacter_sp._S38_bc33__testmultiplegenomes.RAST.CDS.1015 or Psychrobacter_sp._S38_bc33__testmultiplegenomes.RAST.CDS.2410.

Genes: Psychrobacter_sp._S38_bc33__testmultiplegenomes.RAST.CDS.1349, Psychrobacter_sp._S38_bc33__testmultiplegenomes.RAST.CDS.2492, Psychrobacter_sp._S38_bc33__testmultiplegenomes.RAST.CDS.2494, Psychrobacter_sp._S38_bc33__testmultiplegenomes.RAST.CDS.1333, Psychrobacter_sp._S38_bc33__testmultiplegenomes.RAST.CDS.2797, Psychrobacter_sp._S38_bc33__testmultiplegenomes.RAST.CDS.2484, Psychrobacter_sp._S38_bc33__testmultiplegenomes.RAST.CDS.2483, Psychrobacter_sp._S38_bc33__testmultiplegenomes.RAST.CDS.180, Psychrobacter_sp._S38_bc33__testmultiplegenomes.RAST.CDS.2812, Psychrobacter_sp._S38_bc33__testmultiplegenomes.RAST.CDS.431, Psychrobacter_sp._S38_bc33__testmultiplegenomes.RAST.CDS.2677, Psychrobacter_sp._S38_bc33__testmultiplegenomes.RAST.CDS.1015, Psychrobacter_sp._S38_bc33__testmultiplegenomes.RAST.CDS.2410

Subsystem: Propanoate metabolism